AGORA2 Campylobacter jejuni subsp jejuni 04199: Glyoxylate and dicarboxylate metabolism
Organism: Campylobacter jejuni subsp jejuni 04199
7 reactions and 10 genes.

1. Formate Dehydrogenase (FDH), EC 1.2.1.2
   Formate + NAD+ => CO2 + NADH  (cytosol)
   Genes: CJMHH5_RS05500
   Rhea 15988; KEGG R00519; MetaNetX MNXR99475

2. Formamide hydro-lyase (FORAHL)
   Formamide <=> hydrogen cyanide + H2O  (cytosol)
   Genes: CJMHH5_RS02245 or CJMHH5_RS02240

3. Glycolaldehyde dehydrogenase (GCALDDr), EC 1.2.1.21
   glycolaldehyde + H2O + NAD+ <=> glycolate + 2 H+ + NADH  (cytosol)
   Genes: CJMHH5_RS10270 or CJMHH5_RS02205
   MetaNetX MNXR2565

4. Glycolate oxidase (GLYCTO1), EC 1.1.3.15
   glycolate + O2 => glyoxylate + Hydrogen peroxide  (cytosol)
   Genes: CJMHH5_RS00460
   Rhea 25314; KEGG R00475; MetaNetX MNXR100338

5. Glyoxylate Oxidase (GLXO1)
   glyoxylate + H2O + NAD+ => 2 H+ + NADH + oxalate(2-)  (cytosol)
   Genes: WP_002864165.1 or WP_002864164.1
   MetaNetX MNXR100304

6. Glyoxylate:NADP+ oxidoreductase (CoA-oxalylating) (GLXOR)
   CoA + glyoxylate + NADP+ <=> NADPH + oxalyl-CoA  (cytosol)
   Genes: WP_002803271.1 or WP_002851535.1

7. (S)-2-Hydroxy-acid:oxygen 2-oxidoreductase (HAOR)
   O2 + (S)-2-Hydroxy acid <=> 2-Oxocarboxylate + Hydrogen peroxide  (cytosol)
   Genes: CJMHH5_RS00460